One subsystem of LR_RA (itsamit/BovineGut), a genome-scale metabolic model of an organism or community that the file does not name: 5 reactions and 4 genes.
The model file names no subsystems; reactions are grouped by the subsystem or pathway that their identifiers have in BiGG, VMH, KEGG or MetaCyc, so a group may be only a fragment of its pathway.

reaction | equation | compartment | EC | gene rule | PMID
6-Amino-2-oxohexanoate cyclation | 2-Oxo-6-aminocaproate -> delta1-Piperideine-2-carboxylate + H2O + H+ | c0ra | - | unknown gene | -
N2 D 1 carboxylethyl L lysine NADP plus oxidoreductase L lysine forming | Lysopine + H2O + NADP <-> NADPH + Pyruvate + L-Lysine + H+ | c0ra | 1.5.1.16 | fig|6666666.1104744.peg.2684 | -
L lysine carboxy lyase cadaverine forming | L-Lysine + H+ -> Cadaverine + CO2 | c0ra | 4.1.1.18 | fig|6666666.1104744.peg.2994 or fig|6666666.1104744.peg.1341 | -
6-Amino-2-oxohexanoate cyclation | 2-Oxo-6-aminocaproate -> delta1-Piperideine-2-carboxylate + H2O + H+ | c0lr | - | unknown gene | -
N2 D 1 carboxylethyl L lysine NADP plus oxidoreductase L lysine forming | Lysopine + H2O + NADP <-> NADPH + Pyruvate + L-Lysine + H+ | c0lr | 1.5.1.16 | fig|6666666.1104740.peg.482 | -

Subsystem: Lysine degradation